1122984.13 (emmamglass/PATHGENN): Fatty Acid Degradation
Organism: Prevotella intermedia ATCC 25611 = DSM 20706
4 reactions and 2 genes.
The model file names no subsystems; reactions are grouped by the subsystem or pathway that their identifiers have in BiGG, VMH, KEGG or MetaCyc, so a group may be only a fragment of its pathway.
The model names genes by KEGG entries, such as lbj:LBJ_1648. These are probably homologs, not this organism's own genes.

reaction | equation | compartment | EC | gene rule | PMID
Butanoyl-CoA:oxygen 2-oxidoreductase | FAD + Butyryl-CoA <=> Crotonyl-CoA + FADH2 | cytosol | 1.3.3.6, 1.3.8.1, 1.3.99.- | lbj:LBJ_1648 or fnu:FN1424 | -
Lauroyl-CoA:(acceptor) 2,3-oxidoreductase | (2E)-Dodecenoyl-CoA + FADH2 => Lauroyl-CoA + FAD | cytosol | 1.3.3.6, 1.3.99.-, 1.3.99.13 | lbj:LBJ_1648 | -
Octanoyl-CoA:oxygen 2-oxidoreductase | (2E)-Octenoyl-CoA + FADH2 => Octanoyl-CoA + FAD | cytosol | 1.3.3.6, 1.3.99.-, 1.3.99.13 | lbj:LBJ_1648 | -
Decanoyl-CoA:(acceptor) 2,3-oxidoreductase | (2E)-Decenoyl-CoA + FADH2 => Decanoyl-CoA + FAD | cytosol | 1.3.3.6, 1.3.99.-, 1.3.99.13 | lbj:LBJ_1648 | -

Genes: lbj:LBJ_1648, fnu:FN1424